Fatty acid elongation in Janibacter melonis
Subsystem of 262209.27 (emmamglass/ProbioticsAndWomensHealth), a genome-scale metabolic model of Janibacter melonis. It holds 18 reactions and 13 genes.
The model file names no subsystems; reactions are grouped by the subsystem or pathway that their identifiers have in BiGG, VMH, KEGG or MetaCyc, so a group may be only a fragment of its pathway.
Gene identifiers with a prefix, such as mcht:MCHIJ_42380, appear to be sequence matches in KEGG and can belong to other species.

reaction | equation | compartment | EC | gene rule | PMID
rxn34730_c: Enoyl-Coa Hydratase (C10:0) | (S)-Hydroxydecanoyl-CoA <=> (2E)-Decenoyl-CoA + H2O | cytosol | 4.2.1.17, 4.2.1.74 | mcht:MCHIJ_42380 or puv:PUV_07640 or jme:EEW87_005325 or jme:EEW87_001590 or dex:HWD60_13890 | -
rxn34737_c: 3-Hydroxyacyl-Coa Dehydrogenase (C12:0) | 3-Oxododecanoyl-CoA + NADH + H+ <=> NAD + (S)-3-Hydroxydodecanoyl-CoA | cytosol | 1.1.1.211, 1.1.1.35 | puv:PUV_07640 | -
rxn34731_c: Enoyl-Coa Hydratase (C12:0) | (S)-3-Hydroxydodecanoyl-CoA <=> (2E)-Dodecenoyl-CoA + H2O | cytosol | 4.2.1.17, 4.2.1.74 | mcht:MCHIJ_42380 or puv:PUV_07640 or jme:EEW87_005325 or jme:EEW87_001590 or dex:HWD60_13890 | -
rxn34738_c: 3-Hydroxyacyl-Coa Dehydrogenase (C14:0) | 3-Oxotetradecanoyl-CoA + NADH + H+ <=> NAD + (S)-3-Hydroxytetradecanoyl-CoA | cytosol | 1.1.1.211, 1.1.1.35 | puv:PUV_07640 | -
rxn34732_c: Enoyl-Coa Hydratase (C14:0) | (S)-3-Hydroxytetradecanoyl-CoA <=> (2E)-Tetradecenoyl-CoA + H2O | cytosol | 4.2.1.17, 4.2.1.74 | mcht:MCHIJ_42380 or puv:PUV_07640 or jme:EEW87_005325 or jme:EEW87_001590 or dex:HWD60_13890 | -
rxn34739_c: 3-Hydroxyacyl-Coa Dehydrogenase (C16:0) | 3-Oxopalmitoyl-CoA + NADH + H+ <=> NAD + (S)-3-Hydroxyhexadecanoyl-CoA | cytosol | 1.1.1.211, 1.1.1.35 | puv:PUV_07640 | -
rxn34733_c: Enoyl-Coa Hydratase (C16:0) | (S)-3-Hydroxyhexadecanoyl-CoA <=> (2E)-Hexadecenoyl-CoA + H2O | cytosol | 4.2.1.17, 4.2.1.74 | mcht:MCHIJ_42380 or puv:PUV_07640 or jme:EEW87_005325 or jme:EEW87_001590 or dex:HWD60_13890 | -
rxn06216_c: (3S)-3-Hydroxyacyl-CoA hydro-lyase | (S)-3-Hydroxyacyl-CoA <=> H2O + trans-2-Enoyl-CoA | cytosol | 4.2.1.-, 4.2.1.134, 4.2.1.17 | dex:HWD60_13890 | -
rxn19982_c: 3-ketoacyl-CoA thiolase | CoA + 3-Oxododecanoyl-CoA <=> Acetyl-CoA + Decanoyl-CoA | cytosol | 2.3.1.16 | jme:EEW87_008250 | -
rxn19980_c: Acetyl-Coa C-Acyltransferase, Putative / 3-Ketoacyl-Coa Thiolase, Putative | Acetyl-CoA + Butyryl-CoA <=> CoA + 3-Oxohexanoyl-CoA | cytosol | 2.3.1.16, 2.3.1.9 | jme:EEW87_010475 or jme:EEW87_016130 or jme:EEW87_007950 or jme:EEW87_016135 or jme:EEW87_000940 or jme:EEW87_008250 or jme:EEW87_003125 or jme:EEW87_012100 | -
rxn34734_c: 3-Hydroxyacyl-Coa Dehydrogenase (C6:0) | 3-Oxohexanoyl-CoA + NADH + H+ <=> NAD + (S)-Hydroxyhexanoyl-CoA | cytosol | 1.1.1.211, 1.1.1.35 | puv:PUV_07640 | -
rxn34728_c: Enoyl-Coa Hydratase (C6:0) | (S)-Hydroxyhexanoyl-CoA <=> (2E)-Hexenoyl-CoA + H2O | cytosol | 4.2.1.-, 4.2.1.17, 4.2.1.74 | mcht:MCHIJ_42380 or puv:PUV_07640 or jme:EEW87_005325 or jme:EEW87_001590 or dex:HWD60_13890 | -
rxn19979_c: 3-ketoacyl-CoA thiolase | CoA + 3-Oxopalmitoyl-CoA <=> Acetyl-CoA + Myristoyl-CoA | cytosol | 2.3.1.155, 2.3.1.16 | jme:EEW87_008250 | -
rxn19989_c: Acetyl-Coa C-Acyltransferase, Putative / 3-Ketoacyl-Coa Thiolase, Putative | Acetyl-CoA + Hexanoyl-CoA <=> CoA + 3-Oxooctanoyl-CoA | cytosol | 2.3.1.16 | jme:EEW87_008250 | -
rxn34735_c: 3-Hydroxyacyl-Coa Dehydrogenase (C8:0) | 3-Oxooctanoyl-CoA + NADH + H+ <=> NAD + (S)-Hydroxyoctanoyl-CoA | cytosol | 1.1.1.211, 1.1.1.35 | puv:PUV_07640 | -
rxn34729_c: Enoyl-Coa Hydratase (C8:0) | (S)-Hydroxyoctanoyl-CoA <=> (2E)-Octenoyl-CoA + H2O | cytosol | 4.2.1.17, 4.2.1.74 | mcht:MCHIJ_42380 or puv:PUV_07640 or jme:EEW87_005325 or jme:EEW87_001590 or dex:HWD60_13890 | -
rxn19986_c: 3-ketoacyl-CoA thiolase | CoA + 3-Oxotetradecanoyl-CoA <=> Acetyl-CoA + Lauroyl-CoA | cytosol | 2.3.1.16 | jme:EEW87_008250 | -
rxn19988_c: 3-ketoacyl-CoA thiolase | 3-Oxodecanoyl-CoA + CoA <=> Acetyl-CoA + Octanoyl-CoA | cytosol | 2.3.1.16 | jme:EEW87_008250 | -